Path2Models BMID000000140625: genome-scale metabolic model of Mycoplasma pneumoniae (strain ATCC 29342 / M129)
Generated automatically from KEGG and MetaCyc with the SuBliMinaL Toolbox for the Path2Models project (PMID 24180668). The file also holds 579 placeholder transport steps without genes, one for each metabolite, which are not listed.

The model has 464 reactions, 1100 metabolites and 263 genes. Metabolites by compartment: intracellular 534, extracellular 533, biomass 33.
The model assigns no subsystems; reactions are grouped by the KEGG pathway of their KEGG reaction, so a group may be only a fragment of its pathway. Arrows are two-way because the pipeline did not curate directions.

Subsystems (reactions, genes):
- Reactions with no subsystem: 171, 75
- Purine metabolism: 48, 39
- Pyrimidine metabolism: 46, 34
- Glycolysis / Gluconeogenesis: 28, 27
- Aminoacyl-tRNA biosynthesis: 25, 46
- Pyruvate metabolism: 21, 14
- One carbon pool by folate: 21, 9
- Nicotinate and nicotinamide metabolism: 17, 10
- Pentose phosphate pathway: 15, 18
- Citrate cycle (TCA cycle): 14, 7
- Methane metabolism: 13, 19
- Carbon fixation in photosynthetic organisms: 13, 16
- Fructose and mannose metabolism: 12, 13
- Glycerophospholipid metabolism: 12, 13
- Carbon fixation pathways in prokaryotes: 12, 11
- Galactose metabolism: 9, 7
- Amino sugar and nucleotide sugar metabolism: 8, 9
- Pentose and glucuronate interconversions: 7, 11
- Glyoxylate and dicarboxylate metabolism: 7, 4
- Folate biosynthesis: 7, 2
- Ascorbate and aldarate metabolism: 6, 10
- Glycerolipid metabolism: 6, 11
- Glycine, serine and threonine metabolism: 5, 5
- Starch and sucrose metabolism: 5, 6
- Arginine and proline metabolism: 5, 5
- Selenocompound metabolism: 5, 3
- Valine, leucine and isoleucine degradation: 4, 4
- Butanoate metabolism: 4, 4
- Cysteine and methionine metabolism: 3, 3
- Thiamine metabolism: 3, 2
- Riboflavin metabolism: 3, 2
- Pantothenate and CoA biosynthesis: 3, 3
- Alanine, aspartate and glutamate metabolism: 3, 1
- Aminobenzoate degradation: 3, 1
- Glutathione metabolism: 2, 1
- Taurine and hypotaurine metabolism: 2, 3
- Propanoate metabolism: 2, 2
- Lipoic acid metabolism: 2, 2
- Nitrogen metabolism: 2, 1
- Inositol phosphate metabolism: 1, 2
- Cyanoamino acid metabolism: 1, 2
- Porphyrin and chlorophyll metabolism: 1, 2
- Biosynthesis of ansamycins: 1, 1
- Tryptophan metabolism: 1, 0
- Terpenoid backbone biosynthesis: 1, 0
- Phenylalanine metabolism: 1, 0
- Benzoate degradation: 1, 0
- Dioxin degradation: 1, 0
- Xylene degradation: 1, 0

Biomass reaction BIOMASS_REACTION: glycine + L-tyrosine zwitterion + L-aspartate(1-) + L-lysinium(1+) + L-threonine zwitterion + L-isoleucine zwitterion + L-leucine zwitterion + L-valine zwitterion + L-argininium(1+) + L-asparagine zwitterion + glutamate(1-) + L-glutamine zwitterion + L-proline + L-histidine zwitterion + L-alanine zwitterion + L-serine + L-cysteine zwitterion + L-methionine zwitterion + L-phenylalanine + L-tryptophan zwitterion + AMP + GMP(3-) + CMP + UMP(2-) + dAMP + dGMP(2-) + dCMP(2-) + dTMP + glycogen + ATP => ADP + phosphate + biomass